adenine and adenosine salvage III in an organism or community that the file does not name
Subsystem of GCA_003697165.2 (dienerlab/2026_strain_course), a genome-scale metabolic model of an organism or community that the file does not name. It holds 20 reactions and 8 genes.

1. Adenosine aminohydrolase, EC 3.5.4.4
   H2O + H+ + Adenosine => NH3 + Inosine  (cytosol)
   Genes: CP033092_2_1230 or CP033092_2_2261
   KEGG R01560; MetaNetX MNXR95432

2. inosine:phosphate alpha-D-ribosyltransferase, EC 2.4.2.1
   Phosphate + Inosine <=> Ribose 1-phosphate + HYXN  (cytosol)
   Genes: CP033092_2_1230 or CP033092_2_1396 or CP033092_2_3788
   KEGG R01863; MetaNetX MNXR103347

3. IMP:diphosphate phospho-D-ribosyltransferase, EC 2.4.2.8
   PRPP + HYXN => PPi + H+ + IMP  (cytosol)
   Genes: CP033092_2_3514 or CP033092_2_3643
   KEGG R01132; MetaNetX MNXR100752

4. Deoxyinosine:orthophosphate ribosyltransferase, EC 2.4.2.2, 2.4.2.4
   Phosphate + Deoxyinosine <=> HYXN + deoxyribose-1-phosphate  (cytosol)
   Genes: CP033092_2_1230 or CP033092_2_1396 or CP033092_2_3788 or CP033092_2_3790
   KEGG R02748; MetaNetX MNXR103348

5. Deoxyguanosine:orthophosphate ribosyltransferase, EC 2.4.2.2, 2.4.2.4
   Phosphate + Deoxyguanosine <=> Guanine + deoxyribose-1-phosphate  (cytosol)
   Genes: CP033092_2_1230 or CP033092_2_1396 or CP033092_2_3788 or CP033092_2_3790
   KEGG R01969; MetaNetX MNXR103346

6. GMP:diphosphate 5-phospho-alpha-D-ribosyltransferase, EC 2.4.2.7
   PRPP + Guanine => PPi + H+ + GMP  (cytosol)
   Genes: CP033092_2_3332 or CP033092_2_3514 or CP033092_2_3643
   KEGG R01229; MetaNetX MNXR100409

7. guanosine:phosphate alpha-D-ribosyltransferase, EC 2.4.2.1
   Phosphate + Guanosine <=> Ribose 1-phosphate + Guanine  (cytosol)
   Genes: CP033092_2_1230 or CP033092_2_1396 or CP033092_2_3788
   KEGG R02147; MetaNetX MNXR103345

8. Adenosine:phosphate alpha-D-ribosyltransferase, EC 2.4.2.1
   Phosphate + Adenosine <=> Adenine + Ribose 1-phosphate  (cytosol)
   Genes: CP033092_2_1230 or CP033092_2_1396 or CP033092_2_3788
   KEGG R01561; MetaNetX MNXR103343

9. AMP:diphosphate phospho-D-ribosyltransferase, EC 2.4.2.7
   Adenine + PRPP => PPi + H+ + AMP  (cytosol)
   Genes: CP033092_2_3332 or CP033092_2_3514 or CP033092_2_3643
   KEGG R00190; MetaNetX MNXR95482

10. Deoxyadenosine:orthophosphate ribosyltransferase, EC 2.4.2.1
   Phosphate + Deoxyadenosine <=> Adenine + deoxyribose-1-phosphate  (cytosol)
   Genes: CP033092_2_1230 or CP033092_2_1396 or CP033092_2_3788
   KEGG R02557; MetaNetX MNXR103344

11. deoxyuridine:orthophosphate 2-deoxy-D-ribosyltransferase, EC 2.4.2.2, 2.4.2.4
   Phosphate + Deoxyuridine <=> Uracil + deoxyribose-1-phosphate  (cytosol)
   Genes: CP033092_2_1230 or CP033092_2_1396 or CP033092_2_3788 or CP033092_2_3790
   KEGG R02484; MetaNetX MNXR97818

12. purine-nucleoside:phosphate ribosyltransferase, EC 2.4.2.1
   Phosphate + Nebularine <=> Ribose 1-phosphate + Purine  (cytosol)
   Genes: CP033092_2_1230 or CP033092_2_1396 or CP033092_2_3788
   KEGG R08368; MetaNetX MNXR103350

13. N-Ribosylnicotinamide:orthophosphate ribosyltransferase, EC 2.4.2.1
   Phosphate + N-Ribosylnicotinamide => H+ + Ribose 1-phosphate + Nicotinamide  (cytosol)
   Genes: CP033092_2_1230 or CP033092_2_1396 or CP033092_2_3788
   KEGG R02294; MetaNetX MNXR103048

14. Nicotinate D-ribonucleoside:orthophosphate ribosyltransferase, EC 2.4.2.1
   Phosphate + Nicotinate D-ribonucleoside => H+ + Ribose 1-phosphate + Niacin  (cytosol)
   Genes: CP033092_2_1230 or CP033092_2_1396 or CP033092_2_3788
   KEGG R02295; MetaNetX MNXR102011

15. Xanthosine:orthophosphate ribosyltransferase, EC 2.4.2.1
   Phosphate + Xanthosine => Ribose 1-phosphate + XAN  (cytosol)
   Genes: CP033092_2_1230 or CP033092_2_1396 or CP033092_2_3788
   KEGG R02297; MetaNetX MNXR103349

16. XMP:pyrophosphate phosphoribosyltransferase, EC 2.4.2.8
   PRPP + XAN => PPi + H+ + XMP  (cytosol)
   Genes: CP033092_2_3514 or CP033092_2_3643
   KEGG R02142; MetaNetX MNXR105243

17. Deoxyadenosine aminohydrolase, EC 3.5.4.4
   H2O + H+ + Deoxyadenosine => NH3 + Deoxyinosine  (cytosol)
   Genes: CP033092_2_1230 or CP033092_2_2261
   KEGG R02556; MetaNetX MNXR97076

18. 6-thioinosine 5'-monophosphate:diphosphate phospho-D-ribosyltransferase, EC 2.4.2.8
   PRPP + Mercaptopurine <=> PPi + 6-Thioinosine 5'-monophosphate  (cytosol)
   Genes: CP033092_2_3514 or CP033092_2_3643
   KEGG R08237; MetaNetX MNXR95099

19. 6-methylthiopurine 5'-monophosphate ribonucleotide:diphosphate phospho-D-ribosyltransferase, EC 2.4.2.8
   PRPP + 6-Methylmercaptopurine => PPi + 6-Methylthioinosine-5'-monophosphate  (cytosol)
   Genes: CP033092_2_3514 or CP033092_2_3643
   KEGG R08238; MetaNetX MNXR111796

20. 6-thioguanosine monophosphate:diphosphate phospho-D-ribosyltransferase, EC 2.4.2.8
   PRPP + Thioguanine <=> PPi + 6-Thioguanosine monophosphate  (cytosol)
   Genes: CP033092_2_3514 or CP033092_2_3643
   KEGG R08245; MetaNetX MNXR104799